SRR9206022.asm1 (Gibbons-Lab/2021_microbiome_course_data): Lysine biosynthesis
Organism: an organism or community that the file does not name
7 reactions and 4 genes.
The model file names no subsystems; reactions are grouped by the subsystem or pathway that their identifiers have in BiGG, VMH, KEGG or MetaCyc, so a group may be only a fragment of its pathway.

1. Dihydrodipicolinate reductase (NADH) reversible, EC 1.3.1.26
   2,3-Dihydrodipicolinate + H+ + NADH => NAD+ + 2,3,4,5-Tetrahydrodipicolinate  (cytosol)
   Genes: k141_276_15
   MetaNetX MNXR134417

2. L-2,3,4,5-tetrahydrodipicolinate N2-acetyltransferase, EC 2.3.1.-, 2.3.1.89
   Acetyl-CoA + H2O + 2,3,4,5-Tetrahydrodipicolinate <=> CoA + N-Acetyl-L-2-amino-6-oxopimelate  (cytosol)
   Genes: k141_330_36
   Rhea 13085, 13086; KEGG R04364; MetaNetX MNXR95864

3. E N-acetyl-L,L-diaminopimelate aminotransferase, EC 2.6.1.-
   L-Glutamate + N-Acetyl-L-2-amino-6-oxopimelate <=> 2-Oxoglutarate + N6-Acetyl-LL-2,6-diaminoheptanedioate  (cytosol)
   Genes: k141_815_196
   Rhea 25315, 25316; KEGG R04467; MetaNetX MNXR95434

4. AACT
   Acetyl-CoA + 2-Oxoglutarate + H2O + 2 H+ <=> CoA + 2 Hydroxybutane 1 2 4 tricarboxylate C7H7O7  (cytosol)
   Genes: k141_30_2

5. HCITI
   2 Hydroxybutane 1 2 4 tricarboxylate C7H7O7 <=> Homoisocitrate C7H7O7  (cytosol)

6. HICITD
   Homoisocitrate C7H7O7 + NAD+ <=> 2 Oxoadipate + CO2 + 3 H+ + NADH  (cytosol)
   Genes: k141_30_2

7. N-acetyl-L,L-diaminopimelate deacetylase, EC 3.5.1.47
   H2O + N6-Acetyl-LL-2,6-diaminoheptanedioate <=> LL-2,6-Diaminoheptanedioate + Acetate  (cytosol)
   Rhea 20405, 20406; KEGG R02733; MetaNetX MNXR97140